Cardiolipin Biosynthesis CL(i-13:0/a-15:0/i-24:0/i-17:0) (SMP0055901, PW056818)

Organism: Homo sapiens
Category: Disease

Summary
Cardiolipin (CL) is an important component of the inner mitochondrial membrane where it constitutes about 20% of the total lipid composition. It is essential for the optimal function of numerous enzymes that are involved in mitochondrial energy metabolism. (Wikipedia) Cardiolipin biosynthesis occurs mainly in the mitochondria, but there also exists an alternative synthesis route for CDP-diacylglycerol that takes place in the endoplasmic reticulum. This second route may supplement this pathway. All membrane-localized enzymes are coloured dark green in the image. First, dihydroxyacetone phosphate (or glycerone phosphate) from glycolysis is used by the cytosolic enzyme glycerol-3-phosphate dehydrogenase [NAD(+)] to synthesize sn-glycerol 3-phosphate. Second, the mitochondrial outer membrane enzyme glycerol-3-phosphate acyltransferase esterifies an acyl-group to the sn-1 position of sn-glycerol 3-phosphate to form 1-acyl-sn-glycerol 3-phosphate (lysophosphatidic acid or LPA). Third, the enzyme 1-acyl-sn-glycerol-3-phosphate acyltransferase converts LPA into phosphatidic acid (PA or 1,2-diacyl-sn-glycerol 3-phosphate) by esterifying an acyl-group to the sn-2 position of the glycerol backbone. PA is then transferred to the inner mitochondrial membrane to continue cardiolipin synthesis. Fourth, magnesium-dependent phosphatidate cytidylyltransferase catalyzes the conversion of PA into CDP-diacylglycerol. Fifth, CDP-diacylglycerol--glycerol-3-phosphate 3-phosphatidyltransferase synthesizes phosphatidylglycerophosphate (PGP). Sixth, phosphatidylglycerophosphatase and protein-tyrosine phosphatase dephosphorylates PGP to form phosphatidylglycerol (PG). Last, cardiolipin synthase catalyzes the synthesis of cardiolipin by transferring a phosphatidyl group from a second CDP-diacylglycerol to PG. It requires a divalent metal cation cofactor. Newly synthesized cardiolipins undergo remodeling, a process carried out by the enzyme tafazzin. A mutated tafazzin gene disrupts this post-synthetic remodeling and causes Barth syndrome (BTHS), an X-linked human disease (PMID: 16973164). BTHS patients seem to lack acyl specificity and consequently, many potential cardiolipin species can exist (PMID: 16226238).

Reactions
1. NADH + Dihydroxyacetone phosphate + Hydrogen Ion => NAD + Glycerol 3-phosphate; enzyme: Glycerol-3-phosphate dehydrogenase [NAD(+)], cytoplasmic (GPD1)
2. Isotridecanoyl-CoA + Glycerol 3-phosphate => Coenzyme A + LPA(i-13:0/0:0); enzyme: Glycerol-3-phosphate acyltransferase 1, mitochondrial (GPAM)
3. LPA(i-13:0/0:0) + Anteisopentadecanoyl-CoA => Coenzyme A + PA(i-13:0/a-15:0); enzyme: 1-acyl-sn-glycerol-3-phosphate acyltransferase epsilon (AGPAT5)
4. Cytidine triphosphate + PA(i-13:0/a-15:0) => CDP-DG(i-13:0/a-15:0) + Pyrophosphate; enzyme: Phosphatidate cytidylyltransferase 2 (CDS2); EC 2.7.7.41
5. CDP-DG(i-13:0/a-15:0) + Glycerol 3-phosphate => PGP(i-13:0/a-15:0) + Cytidine monophosphate; enzyme: CDP-diacylglycerol--glycerol-3-phosphate 3-phosphatidyltransferase, mitochondrial (PGS1); EC 2.7.8.5
6. PGP(i-13:0/a-15:0) + Water => PG(i-13:0/a-15:0) + Phosphate; enzyme: Phosphatidylglycerophosphatase and protein-tyrosine phosphatase 1 (PTPMT1)
7. CDP-DG(i-24:0/i-17:0) + PG(i-13:0/a-15:0) => Cytidine monophosphate + CL(i-13:0/a-15:0/i-24:0/i-17:0); enzyme: Cardiolipin synthase (CRLS1)

Linked pathways
Glycolysis via Dihydroxyacetone phosphate

Proteins
Phosphatidate cytidylyltransferase 2 (CDS2, O95674); Cardiolipin synthase (CRLS1, Q9UJA2); CDP-diacylglycerol--glycerol-3-phosphate 3-phosphatidyltransferase, mitochondrial (PGS1, Q32NB8); Glycerol-3-phosphate acyltransferase 1, mitochondrial (GPAM, Q9HCL2); Glycerol-3-phosphate dehydrogenase [NAD(+)], cytoplasmic (GPD1, P21695); Phosphatidylglycerophosphatase and protein-tyrosine phosphatase 1 (PTPMT1, Q8WUK0); 1-acyl-sn-glycerol-3-phosphate acyltransferase epsilon (AGPAT5, Q9NUQ2)

Metabolites
Anteisopentadecanoyl-CoA; CDP-DG(i-13:0/a-15:0); CDP-DG(i-24:0/i-17:0); CL(i-13:0/a-15:0/i-24:0/i-17:0); Coenzyme A; Cytidine monophosphate; Cytidine triphosphate; Dihydroxyacetone phosphate; Glycerol 3-phosphate; Hydrogen Ion; Isotridecanoyl-CoA; LPA(i-13:0/0:0); NAD; NADH; PA(i-13:0/a-15:0); PG(i-13:0/a-15:0); PGP(i-13:0/a-15:0); Phosphate; Pyrophosphate; Water

References
PMID 16678169, PMID 21173190, PMID 22409430, PMID 18238778, PMID 16460752, PMID 24549054, PMID 7772607, PMID 14702039, PMID 17974005